ModelinRefCondition_4mpetz (SystemsBioinformatics/cbmpy): Ubiquinone and other pterpenoids biosynthesis
Organism: an organism or community that the file does not name
7 reactions.
The model file names no subsystems; reactions are grouped by the subsystem or pathway that their identifiers have in BiGG, VMH, KEGG or MetaCyc, so a group may be only a fragment of its pathway.

1. 1,4-dihydroxy-2-naphthoate phytyltransferase
   2 Oxidized ferredoxin + Phytyl diphosphate + 1,4-Dihydroxy-2-naphthoate => H+ + CO2 + Diphosphate + 2 Reduced ferredoxin + Demethylphylloquinone  (cytosol)

2. homogenitisate phytyltransferase, EC 2.5.1.115
   H+ + Homogentisate + Phytyl diphosphate => CO2 + Diphosphate + 2-Methyl-6-phytylquinol  (cytosol)

3. tocopherol cyclase (d), EC 5.5.1.24
   2-Methyl-6-phytylquinol => delta-Tocopherol  (cytosol)

4. tocopherol O-methyltransferase(2), EC 2.1.1.95
   S-Adenosyl-L-methionine + delta-Tocopherol <=> H+ + S-Adenosyl-L-homocysteine + beta-Tocopherol  (cytosol)

5. 2-methyl-6-phytylbenzoquinone methyltransferase, EC 2.1.1.295
   S-Adenosyl-L-methionine + 2-Methyl-6-phytylquinol <=> H+ + S-Adenosyl-L-homocysteine + 2,3-Dimethyl-5-phytylquinol  (cytosol)

6. tocopherol cyclase (g), EC 5.5.1.24
   2,3-Dimethyl-5-phytylquinol <=> gamma-Tocopherol  (cytosol)

7. tocopherol O-methyltransferase, EC 2.1.1.95
   S-Adenosyl-L-methionine + gamma-Tocopherol <=> H+ + S-Adenosyl-L-homocysteine + alpha-Tocopherol  (cytosol)